# Metabolic pathways - Achromobacter sp. B7 (part 2 of 9)
KEGG pathway achb01100
Organism: Achromobacter sp. B7 (Prokaryotes > Bacteria > Betaproteobacteria > Achromobacter)
Projected from a reference pathway through KEGG orthologs, so not all of it need apply to this organism.

Heme biosynthesis, plants and bacteria, glutamate => heme (module M00121, complete in this genome):
(2) L-Glutamyl-tRNA(Glu) <=> (S)-4-Amino-5-oxopentanoate. L-Glutamyl-tRNA(Glu) + NADPH + H+ <=> (S)-4-Amino-5-oxopentanoate + tRNA(Glu) + NADP+ (R04109, EC 1.2.1.70). Catalysed by glutamyl-tRNA reductase: DVB37_25740.
(3) (S)-4-Amino-5-oxopentanoate <=> 5-Aminolevulinate. 5-Aminolevulinate <=> (S)-4-Amino-5-oxopentanoate (R02272, EC 5.4.3.8). Catalysed by glutamate-1-semialdehyde 2,1-aminomutase: hemL (DVB37_02470).
(4) 5-Aminolevulinate <=> Porphobilinogen. 2 5-Aminolevulinate <=> Porphobilinogen + 2 H2O (R00036, EC 4.2.1.24). Catalysed by porphobilinogen synthase: DVB37_27720.
(5) Porphobilinogen <=> Hydroxymethylbilane. 4 Porphobilinogen + H2O <=> Hydroxymethylbilane + 4 Ammonia (R00084, EC 2.5.1.61). Catalysed by hydroxymethylbilane synthase: DVB37_07500.
(6) Hydroxymethylbilane <=> Uroporphyrinogen III. Hydroxymethylbilane <=> Uroporphyrinogen III + H2O (R03165, EC 4.2.1.75). Catalysed by uroporphyrinogen-III synthase: DVB37_07505.
(7) Uroporphyrinogen III <=> Coproporphyrinogen III. Uroporphyrinogen III <=> Coproporphyrinogen III + 4 CO2 (R03197, EC 4.1.1.37). Catalysed by uroporphyrinogen decarboxylase: DVB37_01795.
(8) Coproporphyrinogen III <=> Protoporphyrinogen IX. Coproporphyrinogen III + Oxygen <=> Protoporphyrinogen IX + 2 CO2 + 2 H2O (R03220, EC 1.3.3.3). Catalysed by coproporphyrinogen III oxidase: DVB37_08275. Alternatively: Coproporphyrinogen III + 2 S-Adenosyl-L-methionine <=> Protoporphyrinogen IX + 2 CO2 + 2 L-Methionine + 2 5'-Deoxyadenosine (R06895, EC 1.3.98.3). Catalysed by oxygen-independent coproporphyrinogen III oxidase: hemN (DVB37_09005).
(9) Protoporphyrinogen IX <=> Protoporphyrin. Protoporphyrinogen IX + 3 Acceptor <=> Protoporphyrin + 3 Reduced acceptor (R12605, EC 1.3.99.-). Catalysed by protoporphyrinogen IX oxidase: DVB37_06355, DVB37_17380.
(10) Protoporphyrin <=> Heme. Protoporphyrin + Fe2+ <=> Heme + 2 H+ (R00310, EC 4.98.1.1). Catalysed by protoporphyrin/coproporphyrin ferrochelatase: DVB37_04835.

Histidine biosynthesis, PRPP => histidine (module M00026, complete in this genome):
(1) 5-Phospho-alpha-D-ribose 1-diphosphate <=> 1-(5-Phospho-D-ribosyl)-ATP. 1-(5-Phospho-D-ribosyl)-ATP + Diphosphate <=> ATP + 5-Phospho-alpha-D-ribose 1-diphosphate (R01071, EC 2.4.2.17). Catalysed by ATP phosphoribosyltransferase: DVB37_00900; ATP phosphoribosyltransferase regulatory subunit: DVB37_08655.
(2) 1-(5-Phospho-D-ribosyl)-ATP <=> Phosphoribosyl-AMP. 1-(5-Phospho-D-ribosyl)-ATP + H2O <=> Phosphoribosyl-AMP + Diphosphate (R04035, EC 3.6.1.31). Catalysed by phosphoribosyl-ATP pyrophosphohydrolase: DVB37_00860.
(3) Phosphoribosyl-AMP <=> 5-(5-Phospho-D-ribosylaminoformimino)-1-(5-phosphoribosyl)-imidazole-4-carboxamide. Phosphoribosyl-AMP + H2O <=> 5-(5-Phospho-D-ribosylaminoformimino)-1-(5-phosphoribosyl)-imidazole-4-carboxamide (R04037, EC 3.5.4.19). Catalysed by phosphoribosyl-AMP cyclohydrolase: DVB37_00865.
(4) 5-(5-Phospho-D-ribosylaminoformimino)-1-(5-phosphoribosyl)-imidazole-4-carboxamide <=> N-(5'-Phospho-D-1'-ribulosylformimino)-5-amino-1-(5''-phospho-D-ribosyl)-4-imidazolecarboxamide (R04640, EC 5.3.1.16). Catalysed by phosphoribosylformimino-5-aminoimidazole carboxamide ribotide isomerase: hisA (DVB37_00875).
(5) N-(5'-Phospho-D-1'-ribulosylformimino)-5-amino-1-(5''-phospho-D-ribosyl)-4-imidazolecarboxamide <=> D-erythro-1-(Imidazol-4-yl)glycerol 3-phosphate. N-(5'-Phospho-D-1'-ribulosylformimino)-5-amino-1-(5''-phospho-D-ribosyl)-4-imidazolecarboxamide + L-Glutamine <=> D-erythro-1-(Imidazol-4-yl)glycerol 3-phosphate + 1-(5'-Phosphoribosyl)-5-amino-4-imidazolecarboxamide + L-Glutamate (R04558, EC 4.3.2.10). Catalysed by imidazole glycerol-phosphate synthase subunit HisF: hisF (DVB37_00870); imidazole glycerol-phosphate synthase subunit HisH: hisH (DVB37_00880).
(6) D-erythro-1-(Imidazol-4-yl)glycerol 3-phosphate <=> 3-(Imidazol-4-yl)-2-oxopropyl phosphate. D-erythro-1-(Imidazol-4-yl)glycerol 3-phosphate <=> 3-(Imidazol-4-yl)-2-oxopropyl phosphate + H2O (R03457, EC 4.2.1.19). Catalysed by imidazoleglycerol-phosphate dehydratase: hisB (DVB37_00885).
(7) 3-(Imidazol-4-yl)-2-oxopropyl phosphate <=> L-Histidinol phosphate. L-Histidinol phosphate + 2-Oxoglutarate <=> 3-(Imidazol-4-yl)-2-oxopropyl phosphate + L-Glutamate (R03243, EC 2.6.1.9). Catalysed by histidinol-phosphate aminotransferase: DVB37_00890, DVB37_06790, DVB37_08630.
(8) L-Histidinol phosphate <=> L-Histidinol. L-Histidinol phosphate + H2O <=> L-Histidinol + Orthophosphate (R03013, EC 3.1.3.15). Catalysed by histidinol-phosphatase: DVB37_04025.
(9) L-Histidinol <=> L-Histidinal. L-Histidinol + NAD+ <=> L-Histidinal + NADH + H+ (R03012, EC 1.1.1.23). Catalysed by histidinol dehydrogenase: hisD (DVB37_00895).
(10) L-Histidinal <=> L-Histidine. L-Histidinal + H2O + NAD+ <=> L-Histidine + NADH + H+ (R01163, EC 1.1.1.23). Catalysed by histidinol dehydrogenase: hisD.

Lysine biosynthesis, succinyl-DAP pathway, aspartate => lysine (module M00016, complete in this genome):
(1) L-Aspartate <=> 4-Phospho-L-aspartate. ATP + L-Aspartate <=> ADP + 4-Phospho-L-aspartate (R00480, EC 2.7.2.4). Catalysed by aspartate kinase: DVB37_18440.
(2) 4-Phospho-L-aspartate <=> L-Aspartate 4-semialdehyde. L-Aspartate 4-semialdehyde + Orthophosphate + NADP+ <=> 4-Phospho-L-aspartate + NADPH + H+ (R02291, EC 1.2.1.11). Catalysed by aspartate-semialdehyde dehydrogenase: asd (DVB37_08875).
(3) L-Aspartate 4-semialdehyde <=> (2S,4S)-4-Hydroxy-2,3,4,5-tetrahydrodipicolinate. L-Aspartate 4-semialdehyde + Pyruvate <=> (2S,4S)-4-Hydroxy-2,3,4,5-tetrahydrodipicolinate + H2O (R10147, EC 4.3.3.7). Catalysed by 4-hydroxy-tetrahydrodipicolinate synthase: DVB37_04930, DVB37_18725, DVB37_21230, dapA (DVB37_25300), dapA (DVB37_27395).
(4) (2S,4S)-4-Hydroxy-2,3,4,5-tetrahydrodipicolinate <=> 2,3,4,5-Tetrahydrodipicolinate. 2,3,4,5-Tetrahydrodipicolinate + NAD+ + H2O <=> (2S,4S)-4-Hydroxy-2,3,4,5-tetrahydrodipicolinate + NADH + H+ (R04198, EC 1.17.1.8). Catalysed by 4-hydroxy-tetrahydrodipicolinate reductase: DVB37_04805. Alternatively: 2,3,4,5-Tetrahydrodipicolinate + NADP+ + H2O <=> (2S,4S)-4-Hydroxy-2,3,4,5-tetrahydrodipicolinate + NADPH + H+ (R04199, EC 1.17.1.8). Catalysed by 4-hydroxy-tetrahydrodipicolinate reductase: DVB37_04805.
(5) 2,3,4,5-Tetrahydrodipicolinate <=> N-Succinyl-2-L-amino-6-oxoheptanedioate. Succinyl-CoA + 2,3,4,5-Tetrahydrodipicolinate + H2O <=> CoA + N-Succinyl-2-L-amino-6-oxoheptanedioate (R04365, EC 2.3.1.117). Catalysed by 2,3,4,5-tetrahydropyridine-2,6-dicarboxylate N-succinyltransferase: dapD (DVB37_01830), dapD (DVB37_16460).
(6) N-Succinyl-2-L-amino-6-oxoheptanedioate <=> N-Succinyl-LL-2,6-diaminoheptanedioate. N-Succinyl-LL-2,6-diaminoheptanedioate + 2-Oxoglutarate <=> N-Succinyl-2-L-amino-6-oxoheptanedioate + L-Glutamate (R04475, EC 2.6.1.17). Catalysed by acetylornithine/N-succinyldiaminopimelate aminotransferase: DVB37_00380, DVB37_07965; N-succinyldiaminopimelate aminotransferase: DVB37_16455.
(7) N-Succinyl-LL-2,6-diaminoheptanedioate <=> LL-2,6-Diaminoheptanedioate. N-Succinyl-LL-2,6-diaminoheptanedioate + H2O <=> Succinate + LL-2,6-Diaminoheptanedioate (R02734, EC 3.5.1.18). Catalysed by succinyl-diaminopimelate desuccinylase: DVB37_06445, DVB37_16465.
(8) LL-2,6-Diaminoheptanedioate <=> meso-2,6-Diaminoheptanedioate (R02735, EC 5.1.1.7). Catalysed by diaminopimelate epimerase: DVB37_27025.
(9) meso-2,6-Diaminoheptanedioate <=> L-Lysine. meso-2,6-Diaminoheptanedioate <=> L-Lysine + CO2 (R00451, EC 4.1.1.20). Catalysed by diaminopimelate decarboxylase: DVB37_16795, lysA (DVB37_27575).

Leucine degradation, leucine => acetoacetate + acetyl-CoA (module M00036, complete in this genome):
(1) L-Leucine <=> 4-Methyl-2-oxopentanoate. L-Leucine + 2-Oxoglutarate <=> 4-Methyl-2-oxopentanoate + L-Glutamate (R01090, EC 2.6.1.42). Catalysed by branched-chain amino acid aminotransferase: DVB37_05800.
(2) 4-Methyl-2-oxopentanoate + Enzyme N6-(lipoyl)lysine => [Dihydrolipoyllysine-residue (2-methylpropanoyl)transferase] S-(3-methylbutanoyl)dihydrolipoyllysine. 4-Methyl-2-oxopentanoate + Thiamin diphosphate <=> 3-Methyl-1-hydroxybutyl-ThPP + CO2 (R07601, EC 1.2.4.4). Catalysed by 2-oxoisovalerate dehydrogenase E1 component subunit alpha: DVB37_09945; 2-oxoisovalerate dehydrogenase E1 component subunit beta: DVB37_09950; 2-oxoisovalerate dehydrogenase E1 component: DVB37_25530. Then: 3-Methyl-1-hydroxybutyl-ThPP + Enzyme N6-(lipoyl)lysine <=> [Dihydrolipoyllysine-residue (2-methylpropanoyl)transferase] S-(3-methylbutanoyl)dihydrolipoyllysine + Thiamin diphosphate (R07602, EC 1.2.4.4). Catalysed by 2-oxoisovalerate dehydrogenase E1 component subunit alpha: DVB37_09945; 2-oxoisovalerate dehydrogenase E1 component subunit beta: DVB37_09950; 2-oxoisovalerate dehydrogenase E1 component: DVB37_25530.
(3) [Dihydrolipoyllysine-residue (2-methylpropanoyl)transferase] S-(3-methylbutanoyl)dihydrolipoyllysine <=> 3-Methylbutanoyl-CoA + Enzyme N6-(dihydrolipoyl)lysine. 3-Methylbutanoyl-CoA + Enzyme N6-(dihydrolipoyl)lysine <=> CoA + [Dihydrolipoyllysine-residue (2-methylpropanoyl)transferase] S-(3-methylbutanoyl)dihydrolipoyllysine (R04097, EC 2.3.1.168). Catalysed by 2-oxoisovalerate dehydrogenase E2 component (dihydrolipoyl transacylase): DVB37_09955.
(4) Enzyme N6-(dihydrolipoyl)lysine <=> Enzyme N6-(lipoyl)lysine. Reaction R07618 (lpdA, DVB37_12585), as in step 6 of module M00009.
(5) From the product of step 3: 3-Methylbutanoyl-CoA <=> 3-Methylcrotonyl-CoA. 3-Methylbutanoyl-CoA + FAD <=> 3-Methylcrotonyl-CoA + FADH2 (R04095, EC 1.3.8.4, 1.3.8.7). Catalysed by acyl-CoA dehydrogenase: DVB37_10645, DVB37_12820, DVB37_24935; isovaleryl-CoA dehydrogenase: DVB37_00525.
(6) 3-Methylcrotonyl-CoA <=> 3-Methylglutaconyl-CoA. ATP + 3-Methylcrotonyl-CoA + HCO3- <=> ADP + Orthophosphate + 3-Methylglutaconyl-CoA (R04138, EC 6.4.1.4). Catalysed by 3-methylcrotonyl-CoA carboxylase alpha subunit: DVB37_00505; 3-methylcrotonyl-CoA carboxylase beta subunit: DVB37_00510.
(7) 3-Methylglutaconyl-CoA <=> (S)-3-Hydroxy-3-methylglutaryl-CoA. (S)-3-Hydroxy-3-methylglutaryl-CoA <=> 3-Methylglutaconyl-CoA + H2O (R02085, EC 4.2.1.18). Catalysed by methylglutaconyl-CoA hydratase: DVB37_09535.
(8) (S)-3-Hydroxy-3-methylglutaryl-CoA <=> Acetoacetate. (S)-3-Hydroxy-3-methylglutaryl-CoA <=> Acetyl-CoA + Acetoacetate (R01360, EC 4.1.3.4). Catalysed by hydroxymethylglutaryl-CoA lyase: DVB37_20470, DVB37_23520, DVB37_26375.

Gluconeogenesis, oxaloacetate => fructose-6P (module M00003, complete in this genome):
(1) Oxaloacetate <=> Phosphoenolpyruvate. GTP + Oxaloacetate <=> GDP + Phosphoenolpyruvate + CO2 (R00431, EC 4.1.1.32). Catalysed by phosphoenolpyruvate carboxykinase (GTP): DVB37_09555. Alternatively: ITP + Oxaloacetate <=> IDP + Phosphoenolpyruvate + CO2 (R00726, EC 4.1.1.32). Catalysed by phosphoenolpyruvate carboxykinase (GTP): DVB37_09555.
(2) Phosphoenolpyruvate <=> 2-Phospho-D-glycerate. 2-Phospho-D-glycerate <=> Phosphoenolpyruvate + H2O (R00658, EC 4.2.1.11). Catalysed by enolase 1/2/3: DVB37_06305.
(3) 2-Phospho-D-glycerate <=> 3-Phospho-D-glycerate (R01518, EC 5.4.2.11). Catalysed by 2,3-bisphosphoglycerate-dependent phosphoglycerate mutase: DVB37_26170; 2,3-bisphosphoglycerate-dependent phosphoglycerate mutase: DVB37_21050.
(4) 3-Phospho-D-glycerate <=> 3-Phospho-D-glyceroyl phosphate. ATP + 3-Phospho-D-glycerate <=> ADP + 3-Phospho-D-glyceroyl phosphate (R01512, EC 2.7.2.3). Catalysed by phosphoglycerate kinase: DVB37_21630.
(5) 3-Phospho-D-glyceroyl phosphate <=> D-Glyceraldehyde 3-phosphate. D-Glyceraldehyde 3-phosphate + Orthophosphate + NAD+ <=> 3-Phospho-D-glyceroyl phosphate + NADH + H+ (R01061, EC 1.2.1.12). Catalysed by glyceraldehyde 3-phosphate dehydrogenase (phosphorylating): gap (DVB37_21635).
(6) D-Glyceraldehyde 3-phosphate <=> Glycerone phosphate (R01015, EC 5.3.1.1). Catalysed by triosephosphate isomerase (TIM): DVB37_05265.
(7) Glycerone phosphate + D-Glyceraldehyde 3-phosphate <=> D-Fructose 1,6-bisphosphate. D-Fructose 1,6-bisphosphate <=> Glycerone phosphate + D-Glyceraldehyde 3-phosphate (R01068, EC 4.1.2.13). Catalysed by fructose-bisphosphate aldolase, class II: DVB37_21410.
(8) D-Fructose 1,6-bisphosphate <=> D-Fructose 6-phosphate. D-Fructose 1,6-bisphosphate + H2O <=> D-Fructose 6-phosphate + Orthophosphate (R00762, EC 3.1.3.11). Catalysed by fructose-1,6-bisphosphatase I: DVB37_07615.

Ubiquinone biosynthesis, prokaryotes, chorismate (+ polyprenyl-PP) => ubiquinol (module M00117, complete in this genome):
(1) Chorismate <=> 4-Hydroxybenzoate. 4-Hydroxybenzoate + Pyruvate <=> Chorismate (R01302, EC 4.1.3.40). Catalysed by chorismate lyase: DVB37_10230.
(2) 4-Hydroxybenzoate + all-trans-Polyprenyl diphosphate <=> 4-Hydroxy-3-polyprenylbenzoate. all-trans-Polyprenyl diphosphate + 4-Hydroxybenzoate <=> 4-Hydroxy-3-polyprenylbenzoate + Diphosphate (R05000, EC 2.5.1.39). Catalysed by 4-hydroxybenzoate polyprenyltransferase: DVB37_27410.
(3) 4-Hydroxy-3-polyprenylbenzoate <=> 2-Polyprenylphenol. 2-Polyprenylphenol + CO2 <=> 4-Hydroxy-3-polyprenylbenzoate (R04985, EC 4.1.1.98). Catalysed by 4-hydroxy-3-polyprenylbenzoate decarboxylase: DVB37_21680; flavin prenyltransferase: DVB37_25720.
(4) 2-Polyprenylphenol <=> 2-Polyprenyl-6-hydroxyphenol. 2-Polyprenylphenol + NADPH + H+ + Oxygen <=> 2-Polyprenyl-6-hydroxyphenol + NADP+ + H2O (R08768, EC 1.14.13.240). Catalysed by 2-polyprenylphenol 6-hydroxylase: DVB37_01660.
(5) 2-Polyprenyl-6-hydroxyphenol <=> 2-Polyprenyl-6-methoxyphenol. 2-Polyprenyl-6-hydroxyphenol + S-Adenosyl-L-methionine <=> 2-Polyprenyl-6-methoxyphenol + S-Adenosyl-L-homocysteine (R08769, EC 2.1.1.222). Catalysed by 2-polyprenyl-6-hydroxyphenyl methylase / 3-demethylubiquinone-9 3-methyltransferase: ubiG (DVB37_06765).
(6) 2-Polyprenyl-6-methoxyphenol <=> 2-Methoxy-6-all-trans-polyprenyl-1,4-benzoquinol. 2-Polyprenyl-6-methoxyphenol + Oxygen <=> 2-Methoxy-6-all-trans-polyprenyl-1,4-benzoquinol + H2O (R12658, EC 1.14.13.-). Catalysed by 2-octaprenyl-6-methoxyphenol hydroxylase: DVB37_04450.
(7) 2-Methoxy-6-all-trans-polyprenyl-1,4-benzoquinol <=> 5-Methoxy-2-methyl-3-(all-trans-polyprenyl)benzene-1,4-diol. S-Adenosyl-L-methionine + 2-Methoxy-6-all-trans-polyprenyl-1,4-benzoquinol <=> S-Adenosyl-L-homocysteine + 5-Methoxy-2-methyl-3-(all-trans-polyprenyl)benzene-1,4-diol (R09737, EC 2.1.1.201). Catalysed by demethylmenaquinone methyltransferase / 2-methoxy-6-polyprenyl-1,4-benzoquinol methylase: ubiE (DVB37_02120).
(8) 5-Methoxy-2-methyl-3-(all-trans-polyprenyl)benzene-1,4-diol <=> 3-Demethylubiquinol. 5-Methoxy-2-methyl-3-(all-trans-polyprenyl)benzene-1,4-diol + Reduced acceptor + Oxygen <=> 3-Demethylubiquinol + Acceptor + H2O (R12067, EC 1.14.99.60). Catalysed by 3-demethoxyubiquinol 3-hydroxylase: coq7 (DVB37_24130).
(9) 3-Demethylubiquinol <=> Ubiquinol. S-Adenosyl-L-methionine + 3-Demethylubiquinol <=> S-Adenosyl-L-homocysteine + Ubiquinol (R12657, EC 2.1.1.64). Catalysed by 2-polyprenyl-6-hydroxyphenyl methylase / 3-demethylubiquinone-9 3-methyltransferase: ubiG.

Methylcitrate cycle (module M00982, complete in this genome):
(1) Oxaloacetate + Propanoyl-CoA <=> 2-Methylcitrate. 2-Methylcitrate + CoA <=> Propanoyl-CoA + Oxaloacetate + H2O (R00931, EC 2.3.3.5). Catalysed by 2-methylcitrate synthase: DVB37_06365.
(2) 2-Methylcitrate <=> 2-Methyl-trans-aconitate. 2-Methylcitrate <=> 2-Methyl-trans-aconitate + H2O (R11263, EC 4.2.1.117). Catalysed by 2-methylcitrate dehydratase (2-methyl-trans-aconitate forming): acnD (DVB37_24655).
(3) 2-Methyl-trans-aconitate <=> (Z)-But-2-ene-1,2,3-tricarboxylate (R11264, EC 5.3.3.-). Catalysed by 2-methylaconitate isomerase: prpF (DVB37_24660).
* Alternative to steps 2-3: 2-Methylcitrate <=> (Z)-But-2-ene-1,2,3-tricarboxylate. 2-Methylcitrate <=> (Z)-But-2-ene-1,2,3-tricarboxylate + H2O (R04424, EC 4.2.1.79). Catalysed by 2-methylcitrate dehydratase: DVB37_06360.
(4) (Z)-But-2-ene-1,2,3-tricarboxylate <=> (2S,3R)-3-Hydroxybutane-1,2,3-tricarboxylate. (2S,3R)-3-Hydroxybutane-1,2,3-tricarboxylate <=> (Z)-But-2-ene-1,2,3-tricarboxylate + H2O (R04425, EC 4.2.1.99). Catalysed by aconitate hydratase 2 / 2-methylisocitrate dehydratase: acnB; aconitate hydratase A / 2-methylisocitrate dehydratase: acnA.
(5) (2S,3R)-3-Hydroxybutane-1,2,3-tricarboxylate <=> Succinate. (2S,3R)-3-Hydroxybutane-1,2,3-tricarboxylate <=> Pyruvate + Succinate (R00409, EC 4.1.3.30). Catalysed by isocitrate/methylisocitrate lyase: DVB37_17600; methylisocitrate lyase: DVB37_06370.
(6) Succinate <=> Fumarate. Reaction R02164 (DVB37_06395, DVB37_06400, sdhC, sdhD), as in step 8 of module M00009.
(7) Fumarate <=> (S)-Malate. Reaction R01082 (DVB37_03905, fumC), as in step 9 of module M00009.
(8) (S)-Malate <=> Oxaloacetate. Reaction R00342 (DVB37_06375), as in step 10 of module M00009.

Deoxyribonucleotide biosynthesis, ADP/GDP/CDP/UDP => dATP/dGTP/dCTP/dUTP (module M00053, complete in this genome):
(1) ADP <=> dADP. dADP + Thioredoxin disulfide + H2O <=> Thioredoxin + ADP (R02017, EC 1.17.4.1). Catalysed by ribonucleoside-diphosphate reductase alpha chain: DVB37_02695; ribonucleoside-diphosphate reductase beta chain: DVB37_02690.
(2) dADP <=> dATP. ATP + dADP <=> ADP + dATP (R01137, EC 2.7.4.6). Catalysed by nucleoside-diphosphate kinase: DVB37_08590.
(3) New starting compound: GDP <=> dGDP. dGDP + Thioredoxin disulfide + H2O <=> GDP + Thioredoxin (R02019, EC 1.17.4.1). Catalysed by ribonucleoside-diphosphate reductase alpha chain: DVB37_02695; ribonucleoside-diphosphate reductase beta chain: DVB37_02690.
(4) dGDP <=> dGTP. ATP + dGDP <=> ADP + dGTP (R01857, EC 2.7.4.6). Catalysed by nucleoside-diphosphate kinase: DVB37_08590.
(5) New starting compound: CDP <=> dCDP. dCDP + Thioredoxin disulfide + H2O <=> Thioredoxin + CDP (R02024, EC 1.17.4.1). Catalysed by ribonucleoside-diphosphate reductase alpha chain: DVB37_02695; ribonucleoside-diphosphate reductase beta chain: DVB37_02690.
(6) dCDP <=> dCTP. ATP + dCDP <=> ADP + dCTP (R02326, EC 2.7.4.6). Catalysed by nucleoside-diphosphate kinase: DVB37_08590.
(7) New starting compound: UDP <=> dUDP. dUDP + Thioredoxin disulfide + H2O <=> Thioredoxin + UDP (R02018, EC 1.17.4.1). Catalysed by ribonucleoside-diphosphate reductase alpha chain: DVB37_02695; ribonucleoside-diphosphate reductase beta chain: DVB37_02690.
(8) dUDP <=> dUTP. ATP + dUDP <=> ADP + dUTP (R02331, EC 2.7.4.6). Catalysed by nucleoside-diphosphate kinase: DVB37_08590.

Siroheme biosynthesis, glutamyl-tRNA => siroheme (module M00846, complete in this genome):
(1) L-Glutamyl-tRNA(Glu) <=> (S)-4-Amino-5-oxopentanoate. Reaction R04109 (DVB37_25740), as in step 2 of module M00121.
(2) (S)-4-Amino-5-oxopentanoate <=> 5-Aminolevulinate. Reaction R02272 (hemL), as in step 3 of module M00121.
(3) 5-Aminolevulinate <=> Porphobilinogen. Reaction R00036 (DVB37_27720), as in step 4 of module M00121.
(4) Porphobilinogen <=> Hydroxymethylbilane. Reaction R00084 (DVB37_07500), as in step 5 of module M00121.
(5) Hydroxymethylbilane <=> Uroporphyrinogen III. Reaction R03165 (DVB37_07505), as in step 6 of module M00121.
(6) Uroporphyrinogen III <=> Precorrin 2. 2 S-Adenosyl-L-methionine + Uroporphyrinogen III <=> 2 S-Adenosyl-L-homocysteine + Precorrin 2 (R03194, EC 2.1.1.107). Catalysed by uroporphyrin-III C-methyltransferase / precorrin-2 dehydrogenase / sirohydrochlorin ferrochelatase: cobA (DVB37_21705); uroporphyrin-III C-methyltransferase: cobA (DVB37_15595); uroporphyrin-III C-methyltransferase: DVB37_07510.
(7) Precorrin 2 <=> Sirohydrochlorin. Precorrin 2 + NAD+ <=> Sirohydrochlorin + NADH + H+ (R03947, EC 1.3.1.76). Catalysed by uroporphyrin-III C-methyltransferase / precorrin-2 dehydrogenase / sirohydrochlorin ferrochelatase: cobA.
(8) Sirohydrochlorin <=> Siroheme. Siroheme + 2 H+ <=> Fe2+ + Sirohydrochlorin (R02864, EC 4.99.1.4). Catalysed by uroporphyrin-III C-methyltransferase / precorrin-2 dehydrogenase / sirohydrochlorin ferrochelatase: cobA.

Ubiquinone biosynthesis, O2-independent, prokaryotes, chorismate (+ polyprenyl-PP) => ubiquinol (module M00989, complete in this genome):
(1) Chorismate <=> 4-Hydroxybenzoate. Reaction R01302 (DVB37_10230), as in step 1 of module M00117.
(2) 4-Hydroxybenzoate + all-trans-Polyprenyl diphosphate <=> 4-Hydroxy-3-polyprenylbenzoate. Reaction R05000 (DVB37_27410), as in step 2 of module M00117.
(3) 4-Hydroxy-3-polyprenylbenzoate <=> 2-Polyprenylphenol. Reaction R04985 (DVB37_21680, DVB37_25720), as in step 3 of module M00117.
(4) 2-Polyprenylphenol <=> 2-Polyprenyl-6-hydroxyphenol. 2-Polyprenylphenol + Prephenate + Acceptor <=> 2-Polyprenyl-6-hydroxyphenol + Phenylpyruvate + CO2 + Reduced acceptor (R13439, EC 1.97.1.15). Catalysed by 2-(all-trans-polyprenyl)phenol 6-hydroxylase (prephenate) UbiU: DVB37_14630; 2-(all-trans-polyprenyl)phenol 6-hydroxylase (prephenate) UbiV: DVB37_14625.
(5) 2-Polyprenyl-6-hydroxyphenol <=> 2-Polyprenyl-6-methoxyphenol. Reaction R08769 (ubiG), as in step 5 of module M00117.
(6) 2-Polyprenyl-6-methoxyphenol <=> 2-Methoxy-6-all-trans-polyprenyl-1,4-benzoquinol. 2-Polyprenyl-6-methoxyphenol + Prephenate + Acceptor <=> 2-Methoxy-6-all-trans-polyprenyl-1,4-benzoquinol + Phenylpyruvate + CO2 + Reduced acceptor (R13440, EC 1.97.1.15). Catalysed by 2-(all-trans-polyprenyl)phenol 6-hydroxylase (prephenate) UbiU: DVB37_14630; 2-(all-trans-polyprenyl)phenol 6-hydroxylase (prephenate) UbiV: DVB37_14625.
(7) 2-Methoxy-6-all-trans-polyprenyl-1,4-benzoquinol <=> 5-Methoxy-2-methyl-3-(all-trans-polyprenyl)benzene-1,4-diol. Reaction R09737 (ubiE), as in step 7 of module M00117.
(8) 5-Methoxy-2-methyl-3-(all-trans-polyprenyl)benzene-1,4-diol <=> 3-Demethylubiquinol. 5-Methoxy-2-methyl-3-(all-trans-polyprenyl)benzene-1,4-diol + Prephenate + Acceptor <=> 3-Demethylubiquinol + Phenylpyruvate + CO2 + Reduced acceptor (R13441, EC 1.97.1.15). Catalysed by 2-(all-trans-polyprenyl)phenol 6-hydroxylase (prephenate) UbiU: DVB37_14630; 2-(all-trans-polyprenyl)phenol 6-hydroxylase (prephenate) UbiV: DVB37_14625.
(9) 3-Demethylubiquinol <=> Ubiquinol. Reaction R12657 (ubiG), as in step 9 of module M00117.

PreQ1 biosynthesis, GTP => 7-Aminomethyl-7-deazaguanine (module M00988, complete in this genome):
(1) GTP <=> Formamidopyrimidine nucleoside triphosphate. GTP + H2O <=> Formamidopyrimidine nucleoside triphosphate (R00428, EC 3.5.4.16). Catalysed by GTP cyclohydrolase IA: folE (DVB37_11100); GTP cyclohydrolase IB: DVB37_07285.
(2) Formamidopyrimidine nucleoside triphosphate <=> 2,5-Diaminopyrimidine nucleoside triphosphate. Formamidopyrimidine nucleoside triphosphate + H2O <=> 2,5-Diaminopyrimidine nucleoside triphosphate + Formate (R05046, EC 3.5.4.16). Catalysed by GTP cyclohydrolase IA: folE; GTP cyclohydrolase IB: DVB37_07285.
(3) 2,5-Diaminopyrimidine nucleoside triphosphate <=> 2,5-Diamino-6-(5'-triphosphoryl-3',4'-trihydroxy-2'-oxopentyl)-amino-4-oxopyrimidine (R05048, EC 3.5.4.16). Catalysed by GTP cyclohydrolase IA: folE; GTP cyclohydrolase IB: DVB37_07285.
(4) 2,5-Diamino-6-(5'-triphosphoryl-3',4'-trihydroxy-2'-oxopentyl)-amino-4-oxopyrimidine <=> 7,8-Dihydroneopterin 3'-triphosphate. 7,8-Dihydroneopterin 3'-triphosphate + H2O <=> 2,5-Diamino-6-(5'-triphosphoryl-3',4'-trihydroxy-2'-oxopentyl)-amino-4-oxopyrimidine (R04639, EC 3.5.4.16). Catalysed by GTP cyclohydrolase IA: folE; GTP cyclohydrolase IB: DVB37_07285.
(5) 7,8-Dihydroneopterin 3'-triphosphate <=> 6-Carboxy-5,6,7,8-tetrahydropterin. 7,8-Dihydroneopterin 3'-triphosphate + H2O <=> 6-Carboxy-5,6,7,8-tetrahydropterin + Acetaldehyde + Triphosphate (R09959, EC 4.1.2.50). Catalysed by 6-pyruvoyltetrahydropterin/6-carboxytetrahydropterin synthase: queD (DVB37_12190).
(6) 6-Carboxy-5,6,7,8-tetrahydropterin <=> 7-Carboxy-7-carbaguanine. 6-Carboxy-5,6,7,8-tetrahydropterin <=> 7-Carboxy-7-carbaguanine + Ammonia (R10002, EC 4.3.99.3). Catalysed by 7-carboxy-7-deazaguanine synthase: queE (DVB37_12195).
(7) 7-Carboxy-7-carbaguanine <=> 7-Cyano-7-carbaguanine. 2 ATP + Ammonia + 7-Carboxy-7-carbaguanine <=> 2 AMP + 2 Diphosphate + 7-Cyano-7-carbaguanine (R09978, EC 6.3.4.20). Catalysed by 7-cyano-7-deazaguanine synthase: queC (DVB37_25575).
(8) 7-Cyano-7-carbaguanine <=> 7-Aminomethyl-7-carbaguanine. 7-Aminomethyl-7-carbaguanine + 2 NADP+ <=> 7-Cyano-7-carbaguanine + 2 NADPH + 2 H+ (R07605, EC 1.7.1.13). Catalysed by 7-cyano-7-deazaguanine reductase: queF (DVB37_17605).

Shikimate pathway, phosphoenolpyruvate + erythrose-4P => chorismate (module M00022, complete in this genome):
(1) Phosphoenolpyruvate + D-Erythrose 4-phosphate <=> 2-Dehydro-3-deoxy-D-arabino-heptonate 7-phosphate. Phosphoenolpyruvate + D-Erythrose 4-phosphate + H2O <=> 2-Dehydro-3-deoxy-D-arabino-heptonate 7-phosphate + Orthophosphate (R01826, EC 2.5.1.54). Catalysed by 3-deoxy-7-phosphoheptulonate synthase: DVB37_07640, DVB37_13135.
(2) 2-Dehydro-3-deoxy-D-arabino-heptonate 7-phosphate <=> 3-Dehydroquinate. 2-Dehydro-3-deoxy-D-arabino-heptonate 7-phosphate <=> 3-Dehydroquinate + Orthophosphate (R03083, EC 4.2.3.4). Catalysed by 3-dehydroquinate synthase: DVB37_27515.
(3) 3-Dehydroquinate <=> 3-Dehydroshikimate. 3-Dehydroquinate <=> 3-Dehydroshikimate + H2O (R03084, EC 4.2.1.10). Catalysed by 3-dehydroquinate dehydratase II: aroQ (DVB37_02620), DVB37_19150, DVB37_24780.
(4) 3-Dehydroshikimate <=> Shikimate. Shikimate + NADP+ <=> 3-Dehydroshikimate + NADPH + H+ (R02413, EC 1.1.1.25). Catalysed by shikimate dehydrogenase: DVB37_02565.
(5) Shikimate <=> Shikimate 3-phosphate. ATP + Shikimate <=> ADP + Shikimate 3-phosphate (R02412, EC 2.7.1.71). Catalysed by shikimate kinase: DVB37_27520.
(6) Shikimate 3-phosphate <=> 5-O-(1-Carboxyvinyl)-3-phosphoshikimate. Phosphoenolpyruvate + Shikimate 3-phosphate <=> Orthophosphate + 5-O-(1-Carboxyvinyl)-3-phosphoshikimate (R03460, EC 2.5.1.19). Catalysed by 3-phosphoshikimate 1-carboxyvinyltransferase: aroA (DVB37_06800).
(7) 5-O-(1-Carboxyvinyl)-3-phosphoshikimate <=> Chorismate. 5-O-(1-Carboxyvinyl)-3-phosphoshikimate <=> Chorismate + Orthophosphate (R01714, EC 4.2.3.5). Catalysed by chorismate synthase: DVB37_08810.

Betaine degradation, bacteria, betaine => pyruvate (module M00975, complete in this genome):
(1) Betaine <=> N,N-Dimethylglycine. Betaine + NADH + H+ + Oxygen <=> N,N-Dimethylglycine + NAD+ + Formaldehyde + H2O (R13016, EC 1.14.13.251). Catalysed by glycine betaine monooxygenase A: DVB37_04655; glycine betaine monooxygenase B: DVB37_04660.
(2) N,N-Dimethylglycine <=> Sarcosine. N,N-Dimethylglycine + 2 Oxidized ferredoxin + H2O <=> Sarcosine + Formaldehyde + 2 Reduced ferredoxin + 2 H+ (R13028, EC 1.5.7.3). Catalysed by N,N-dimethylglycine/sarcosine dehydrogenase: DVB37_04635; N,N-dimethylglycine/sarcosine dehydrogenase ferredoxin subunit: DVB37_04640; N,N-dimethylglycine/sarcosine catabolism electron transfer flavoprotein subunit alpha: DVB37_04645; N,N-dimethylglycine/sarcosine catabolism electron transfer flavoprotein subunit beta: DVB37_04650.
(3) Sarcosine <=> Glycine. Sarcosine + H2O + Oxygen <=> Glycine + Formaldehyde + Hydrogen peroxide (R00610, EC 1.5.3.1). Catalysed by sarcosine oxidase, subunit alpha: DVB37_04685; sarcosine oxidase, subunit beta: DVB37_04675; sarcosine oxidase, subunit delta: DVB37_04680; sarcosine oxidase, subunit gamma: DVB37_04690. Alternatively: Sarcosine + Tetrahydrofolate + Oxygen <=> Glycine + 5,10-Methylenetetrahydrofolate + Hydrogen peroxide (R12967, EC 1.5.3.24). Catalysed by sarcosine oxidase, subunit alpha: DVB37_04685; sarcosine oxidase, subunit beta: DVB37_04675; sarcosine oxidase, subunit delta: DVB37_04680; sarcosine oxidase, subunit gamma: DVB37_04690. Alternatively: Sarcosine + 2 Oxidized ferredoxin + H2O <=> Glycine + Formaldehyde + 2 Reduced ferredoxin + 2 H+ (R13029, EC 1.5.7.3). Catalysed by N,N-dimethylglycine/sarcosine dehydrogenase: DVB37_04635; N,N-dimethylglycine/sarcosine dehydrogenase ferredoxin subunit: DVB37_04640; N,N-dimethylglycine/sarcosine catabolism electron transfer flavoprotein subunit alpha: DVB37_04645; N,N-dimethylglycine/sarcosine catabolism electron transfer flavoprotein subunit beta: DVB37_04650.
(4) Glycine <=> L-Serine. 5,10-Methylenetetrahydrofolate + Glycine + H2O <=> Tetrahydrofolate + L-Serine (R00945, EC 2.1.2.1). Catalysed by glycine hydroxymethyltransferase: DVB37_02840, DVB37_04620.
(5) L-Serine <=> Pyruvate. L-Serine <=> Pyruvate + Ammonia (R00220, EC 4.3.1.17, 4.3.1.19). Catalysed by L-serine dehydratase: DVB37_07190; threonine dehydratase: DVB37_05210, ilvA (DVB37_14155), ilvA (DVB37_26415).

UDP-MurNAc biosynthesis, Fru-6P => UDP-MurNAc (module M00995, complete in this genome):
(1) D-Fructose 6-phosphate <=> D-Glucosamine 6-phosphate. L-Glutamine + D-Fructose 6-phosphate <=> L-Glutamate + D-Glucosamine 6-phosphate (R00768, EC 2.6.1.16). Catalysed by glutamine---fructose-6-phosphate transaminase (isomerizing): glmS (DVB37_01115).
(2) D-Glucosamine 6-phosphate <=> alpha-D-Glucosamine 1-phosphate. alpha-D-Glucosamine 1-phosphate <=> D-Glucosamine 6-phosphate (R02060, EC 5.4.2.10). Catalysed by phosphoglucosamine mutase: DVB37_20990.
(3) alpha-D-Glucosamine 1-phosphate <=> N-Acetyl-alpha-D-glucosamine 1-phosphate. Acetyl-CoA + alpha-D-Glucosamine 1-phosphate <=> CoA + N-Acetyl-alpha-D-glucosamine 1-phosphate (R05332, EC 2.3.1.157). Catalysed by bifunctional UDP-N-acetylglucosamine pyrophosphorylase / glucosamine-1-phosphate N-acetyltransferase: glmU (DVB37_01085).
(4) N-Acetyl-alpha-D-glucosamine 1-phosphate <=> UDP-N-acetyl-alpha-D-glucosamine. UTP + N-Acetyl-alpha-D-glucosamine 1-phosphate <=> Diphosphate + UDP-N-acetyl-alpha-D-glucosamine (R00416, EC 2.7.7.23). Catalysed by bifunctional UDP-N-acetylglucosamine pyrophosphorylase / glucosamine-1-phosphate N-acetyltransferase: glmU.
(5) UDP-N-acetyl-alpha-D-glucosamine <=> UDP-N-acetyl-3-(1-carboxyvinyl)-D-glucosamine. Phosphoenolpyruvate + UDP-N-acetyl-alpha-D-glucosamine <=> UDP-N-acetyl-3-(1-carboxyvinyl)-D-glucosamine + Orthophosphate (R00660, EC 2.5.1.7). Catalysed by UDP-N-acetylglucosamine 1-carboxyvinyltransferase: murA (DVB37_00905), DVB37_15415.
(6) UDP-N-acetyl-3-(1-carboxyvinyl)-D-glucosamine <=> UDP-N-acetylmuramate. UDP-N-acetylmuramate + NAD+ <=> UDP-N-acetyl-3-(1-carboxyvinyl)-D-glucosamine + NADH + H+ (R03191, EC 1.3.1.98). Catalysed by UDP-N-acetylmuramate dehydrogenase: DVB37_04800. Alternatively: UDP-N-acetylmuramate + NADP+ <=> UDP-N-acetyl-3-(1-carboxyvinyl)-D-glucosamine + NADPH + H+ (R03192, EC 1.3.1.98). Catalysed by UDP-N-acetylmuramate dehydrogenase: DVB37_04800.

Tryptophan biosynthesis, chorismate => tryptophan (module M00023, complete in this genome):
(1) Chorismate <=> Anthranilate. Chorismate + Ammonia <=> Anthranilate + Pyruvate + H2O (R00985, EC 4.1.3.27). Catalysed by anthranilate synthase component I: DVB37_01635; anthranilate synthase component II: DVB37_01630. Alternatively: Chorismate + L-Glutamine <=> Anthranilate + Pyruvate + L-Glutamate (R00986, EC 4.1.3.27). Catalysed by anthranilate synthase component I: DVB37_01635; anthranilate synthase component II: DVB37_01630.
(2) Anthranilate <=> N-(5-Phospho-D-ribosyl)anthranilate. N-(5-Phospho-D-ribosyl)anthranilate + Diphosphate <=> Anthranilate + 5-Phospho-alpha-D-ribose 1-diphosphate (R01073, EC 2.4.2.18). Catalysed by anthranilate phosphoribosyltransferase: trpD (DVB37_01625).
